One subsystem of 726.440 (emmamglass/Bacterial_Pathogens_GENRE_Database), a genome-scale metabolic model of Haemophilus haemolyticus: 4 reactions and 1 gene.
The model file names no subsystems; reactions are grouped by the subsystem or pathway that their identifiers have in BiGG, VMH, KEGG or MetaCyc, so a group may be only a fragment of its pathway.
Gene identifiers with a prefix, such as hhz:NCTC10839_01848, appear to be sequence matches in KEGG and can belong to other species.

1. 1D-myo-Inositol 4-phosphate phosphohydrolase, EC 3.1.3.25
   Inositol 4-phosphate + H2O -> Phosphate + L-Inositol  (cytosol)
   Genes: hhz:NCTC10839_01848

2. CDPdiacylglycerol:myo-inositol 3-phosphatidyltransferase, EC 2.7.8.11
   L-Inositol + CDP-diacylglycerol <-> 1-Phosphatidyl-myo-inositol + CMP + H+  (cytosol)

3. 1-Phosphatidyl-D-myo-inositol inositolphosphohydrolase, EC 3.1.4.3, 4.6.1.13
   H2O + 1-Phosphatidyl-myo-inositol <-> H+ + Inositol 1-phosphate + 1,2-Diacyl-sn-glycerol  (cytosol)

4. 1D-myo-Inositol 1-phosphate phosphohydrolase, EC 3.1.3.25
   Inositol 1-phosphate + H2O -> L-Inositol + Phosphate  (cytosol)
   Genes: hhz:NCTC10839_01848

Subsystem: Inositol phosphate metabolism